One subsystem of bin_003 (David-Lee86/min-com-choc), a genome-scale metabolic model of an organism or community that the file does not name: 5 reactions and 13 genes.

1. D-glucose:ubiquinone oxidoreductase
   a ubiquinone [cytosol] + D-glucopyranose [extracellular] → a ubiquinol [cytosol] + D-glucono-1,5-lactone [extracellular]
   Genes: (bin_003_contig1_125971_126261_+) or (bin_003_contig1_123824_124873_+) or (bin_003_contig1_124903_125307_+) or (bin_003_contig5_242241_244718_+) or (bin_003_contig1_125355_125969_+)

2. D-Glucono-1,5-lactone lactonohydrolase
   D-glucono-1,5-lactone + H2O → H+ + D-gluconate  (cytosol)

3. 2-ketogluconate reductase
   D-gluconate + an oxidized electron carrier → 2-keto-D-gluconate + a reduced two electron carrier  (cytosol)
   Genes: (bin_003_contig12_467365_468093_+) or (bin_003_contig5_72830_73561_-) or (bin_003_contig5_260700_262484_-) or (bin_003_contig12_468093_469871_+) or (bin_003_contig5_262487_263221_-) or (bin_003_contig5_71023_72792_-)

4. ATP:2-dehydro-D-gluconate 6-phosphate
   2-keto-D-gluconate + ATP → H+ + 2-dehydro-6-phospho-D-gluconate + ADP  (cytosol)
   Genes: bin_003_contig7_194179_195120_+

5. 6-Phospho-2-dehydro-D-gluconate:NAD+ 2-oxidoreductase
   2-dehydro-6-phospho-D-gluconate + NAD(P)H + H+ → D-gluconate 6-phosphate + NAD(P)+  (cytosol)
   Genes: bin_003_contig7_196713_197582_+

Subsystem: glucose degradation (oxidative)